Lysine biosynthesis in Methanoplanus petrolearius (strain DSM 11571 / OCM 486 / SEBR 4847)
Subsystem of Path2Models BMID000000141694, a genome-scale metabolic model of Methanoplanus petrolearius (strain DSM 11571 / OCM 486 / SEBR 4847). It holds 19 reactions and 26 genes.
The model assigns no subsystems; reactions are grouped by the KEGG pathway of their KEGG reaction, so a group may be only a fragment of its pathway. Arrows are two-way because the pipeline did not curate directions.

1. ATP:L-aspartate 4-phosphotransferase (MNXR861_i), EC 2.7.2.4
   ATP + L-aspartate(1-) <=> 4-phosphonato-L-aspartic acid(2-) + ADP  (intracellular)
   Genes: MPET_RS13365 or MetaCyc_GHOF_171_MONOMER or MetaCyc_GHOF_777_MONOMER or MetaCyc_GHOF_2706_MONOMER

2. L-Aspartate-4-semialdehyde:NADP+ oxidoreductase (phosphorylating) (MNXR832_i), EC 1.2.1.11
   H(+) + 4-phosphonato-L-aspartic acid(2-) + NADPH <=> L-aspartate 4-semialdehyde + NADP(+) + phosphate  (intracellular)
   Genes: asd or MetaCyc_GHOF_2768_MONOMER or MetaCyc_GHOF_1318_MONOMER

3. L-Homoserine:NAD+ oxidoreductase (MNXR3044_i), EC 1.1.1.3
   H(+) + NADH(2-) + L-aspartate 4-semialdehyde <=> L-homoserine zwitterion + NAD(+)  (intracellular)
   Genes: MPET_RS06305

4. L-homoserine:NADP+ oxidoreductase (MNXR3045_i), EC 1.1.1.3
   H(+) + L-aspartate 4-semialdehyde + NADPH <=> L-homoserine zwitterion + NADP(+)  (intracellular)
   Genes: MPET_RS06305 or MetaCyc_GHOF_1270_MONOMER

5. 2,3,4,5-Tetrahydrodipicolinate:NADP+ oxidoreductase (MNXR1556_i), EC 1.3.1.26
   H(+) + NADPH + (S)-2,3-dihydrodipicolinate <=> (S)-2,3,4,5-tetrahydrodipicolinate(2-) + NADP(+)  (intracellular)
   Genes: dapB

6. LL-2,6-diaminoheptanedioate:2-oxoglutarate aminotransferase (MNXR33992_i), EC 2.6.1.83
   H(+) + H2O + (S)-2,3,4,5-tetrahydrodipicolinate(2-) + L-glutamate <=> 2-oxoglutarate + (2S,6S)-2,6-diaminopimelic acid dizwitterion  (intracellular)
   Genes: MPET_RS03550 or MetaCyc_GHOF_714_MONOMER

7. N-Succinyl-LL-2,6-diaminoheptanedioate amidohydrolase (MNXR4792_i), EC 3.5.1.18
   succinate(2-) + (2S,6S)-2,6-diaminopimelic acid dizwitterion <=> N-(3-carboxylatopropionyl)-LL-2,6-diaminopimelate(2-) + H2O  (intracellular)
   Genes: MPET_RS06485

8. N-Succinyl-L-2,6-diaminoheptanedioate:2-oxoglutarate amino-transferase (MNXR32377_i), EC 2.6.1.17
   L-2-succinylamino-6-oxoheptanedioate(3-) + L-glutamate <=> N-(3-carboxylatopropionyl)-LL-2,6-diaminopimelate(2-) + 2-oxoglutarate  (intracellular)
   Genes: MPET_RS12035

9. N6-(L-1,3-Dicarboxypropyl)-L-lysine:NAD+ oxidoreductase (L-lysine-forming) (MNXR4761_i), EC 1.5.1.7
   H2O + L-saccharopine + NAD(+) <=> H(+) + NADH(2-) + 2-oxoglutarate + L-lysinium(1+)  (intracellular)
   Genes: MPET_RS04305

10. L-2-aminoadipate:2-oxoglutarate aminotransferase (MNXR30562_i), EC 2.6.1.39
   2-oxoglutarate + L-2-aminoadipate <=> 2-oxoadipate(2-) + L-glutamate  (intracellular)
   Genes: MPET_RS08665

11. (1R,2S)-1-hydroxybutane-1,2,4-tricarboxylate:NAD+ oxidoreductase (decarboxylating) (MNXR8389_i), EC 1.1.1.286, 1.1.1.87
   NAD(+) + (1R,2S)-homoisocitrate <=> NADH(2-) + CO(2) + 2-oxoadipate(2-)  (intracellular)
   Genes: MPET_RS12580

12. meso-2,6-diaminoheptanedioate carboxy-lyase (L-lysine-forming) (MNXR1430_i), EC 4.1.1.20
   H(+) + meso-2,6-diaminopimelic acid dizwitterion <=> CO(2) + L-lysinium(1+)  (intracellular)
   Genes: lysA or MetaCyc_GHOF_715_MONOMER

13. 2,3,4,5-Tetrahydrodipicolinate:NAD+ oxidoreductase (MNXR15595_i), EC 1.3.1.26
   H(+) + NADH(2-) + (S)-2,3-dihydrodipicolinate <=> (S)-2,3,4,5-tetrahydrodipicolinate(2-) + NAD(+)  (intracellular)
   Genes: dapB

14. R04336 (MNXR15641_i), EC 3.5.99.-
   H(+) + H2O + (S)-2,3,4,5-tetrahydrodipicolinate(2-) <=> (S)-2-amino-6-oxopimelate  (intracellular)

15. acetyl-CoA:2-oxoglutarate C-acetyltransferase (thioester-hydrolysing, carboxymethyl forming) (MNXR2925_i), EC 2.3.3.14, 4.1.3.21
   H2O + 2-oxoglutarate + acetyl-CoA(4-) <=> H(+) + (2R)-homocitrate + CoA  (intracellular)
   Genes: MPET_RS12560

16. 2-Hydroxybutane-1,2,4-tricarboxylate hydro-lyase (MNXR3441_i), EC 4.2.1.114, 4.2.1.36, 4.2.1.79
   H2O + but-1-ene-1,2,4-tricarboxylate <=> (2R)-homocitrate  (intracellular)
   Genes: MPET_RS05500

17. LL-2,6-Diaminoheptanedioate 2-epimerase (MNXR1432_i), EC 5.1.1.7
   (2S,6S)-2,6-diaminopimelic acid dizwitterion <=> meso-2,6-diaminopimelic acid dizwitterion  (intracellular)
   Genes: dapF or MetaCyc_GHOF_1940_MONOMER

18. L-aspartate-4-semialdehyde hydro-lyase [adding pyruvate and cyclizing; (2S,4S)-4-hydroxy-2,3,4,5-tetrahydrodipicolinate-forming] (MNXR61396_i), EC 4.3.3.-, 4.3.3.7
   pyruvate + L-aspartate 4-semialdehyde <=> H(+) + H2O + (4S)-4-hydroxy-2,3,4,5-tetrahydro-(2S)-dipicolinate  (intracellular)
   Genes: dapA or MetaCyc_GHOF_1315_MONOMER

19. Homoisocitrate hydro-lyase (MNXR2911_i), EC 4.2.1.114, 4.2.1.36
   H2O + but-1-ene-1,2,4-tricarboxylate <=> (1R,2S)-homoisocitrate  (intracellular)
   Genes: MPET_RS05500 or MetaCyc_GHOF_1101_MONOMER